AGORA2 Edwardsiella tarda DT: Zeatin biosynthesis
Organism: Edwardsiella tarda DT
3 reactions and 4 genes.

- ATP + Dimethylallyl diphosphate + H+ <-> Isopentenyladenosine-5-triphosphate + Diphosphate in the cytosol. 2-Isopentenyl-diphosphate:ATP delta2-isopentenyltransferase, encoded by WP_035607259.1 or ETDT_RS15655.
- O-Acetyl-L-serine + trans-Zeatin <-> Acetate + H+ + Lupinate in the cytosol. O-Acetyl-L-serine acetate-lyase (adding N6-substituted adenine), encoded by WP_035603754.1 or WP_035606898.1.
- ADP + Dimethylallyl diphosphate + H+ <-> Isopnetenyladenosine-5-diphosphate + Diphosphate in the cytosol. 2-Isopentenyl-diphosphate:ADP delta2-isopentenyltransferase, encoded by WP_035607259.1 or ETDT_RS15655.